One subsystem of Milne2011 - Genome-scale metabolic network of Clostridium beijerinckii (iCB925) (PhysiCelldFBA/PhysiCelldFBA), a genome-scale metabolic model of an organism or community that the file does not name: 3 reactions and 3 genes.
The model file names no subsystems; reactions are grouped by the subsystem or pathway that their identifiers have in BiGG, VMH, KEGG or MetaCyc, so a group may be only a fragment of its pathway.

reaction | equation | compartment | EC | gene rule | PMID
Glyoxalate carboligase | 2 glx + h => 2h3oppan + co2 | cytoplasm | 4.1.1.47 | Cbei_0217 | -
Glycerate kinase | atp + glyc-R => 3pg + adp + h | cytoplasm | 2.7.1.31 | Cbei_4479 | -
Glycolate dehydrogenase (NAD) | glx + h + nadh => glyclt + nad | cytoplasm | 1.1.1.26, 1.1.1.29, 1.1.1.79 | Cbei_1946 | -

Subsystem: Glyoxylate Metabolism